Path2Models BMID000000142093: Pantothenate and CoA biosynthesis
Organism: Escherichia coli O104:H4 (strain 2011C-3493)
21 reactions and 24 genes.
The model assigns no subsystems; reactions are grouped by the KEGG pathway of their KEGG reaction, so a group may be only a fragment of its pathway. Arrows are two-way because the pipeline did not curate directions.

1. 5,6-Dihydrouracil amidohydrolase (MNXR1580_i), EC 3.5.2.2
   H2O + 5,6-dihydrouracil <-> H(+) + N-carbamoyl-beta-alaninate  (intracellular)
   Genes: O3K_05100
   KEGG R02269

2. pyruvate:pyruvate acetaldehydetransferase (decarboxylating) (MNXR392_i), EC 2.2.1.6, 4.1.3.18
   H(+) + 2 pyruvate <-> CO(2) + 2-acetyllactate  (intracellular)
   Genes: O3K_00170 or O3K_00175 or O3K_21160 or O3K_21165 or O3K_25020 or O3K_25025
   KEGG R00006, R00226

3. 2,3-Dihydroxy-3-methylbutanoate:NADP+ oxidoreductase (isomerizing) (MNXR3145_i), EC 1.1.1.86
   H(+) + 2-acetyllactate + NADPH <-> NADP(+) + 2,3-dihydroxy-3-methylbutanoate  (intracellular)
   Genes: O3K_24995
   KEGG R03051, R04439

4. 2,3-Dihydroxy-3-methylbutanoate hydro-lyase (MNXR1535_i), EC 4.2.1.9
   2,3-dihydroxy-3-methylbutanoate <-> H2O + 3-methyl-2-oxobutanoate  (intracellular)
   Genes: O3K_25010
   KEGG R01209, R04441

5. L-Valine:2-oxoglutarate aminotransferase (MNXR32586_i), EC 2.6.1.42, 2.6.1.6
   3-methyl-2-oxobutanoate + L-glutamate <-> L-valine zwitterion + 2-oxoglutarate  (intracellular)
   Genes: O3K_25015 or O3K_00995 or O3K_08050
   KEGG R01214

6. 5,10-Methylenetetrahydrofolate:3-methyl-2-oxobutanoate hydroxymethyltransferase (MNXR3626_i), EC 2.1.2.11
   (6R)-5,10-methylenetetrahydrofolate + H2O + 3-methyl-2-oxobutanoate <-> (6S)-5,6,7,8-tetrahydrofolate + 2-dehydropantoate  (intracellular)
   Genes: O3K_20895
   KEGG R01226

7. (R)-Pantoate:NADP+ 2-oxidoreductase (MNXR1788_i), EC 1.1.1.169
   H(+) + NADPH + 2-dehydropantoate <-> NADP(+) + (R)-pantoate  (intracellular)
   Genes: O3K_19380
   KEGG R02472

8. (R)-Pantoate:beta-alanine ligase (AMP-forming) (MNXR4088_i), EC 6.3.2.1
   H(+) + diphosphate(3-) + AMP + (R)-pantothenate <-> beta-alanine zwitterion + ATP + (R)-pantoate  (intracellular)
   Genes: O3K_20900
   KEGG R02473

9. L-aspartate 1-carboxy-lyase (beta-alanine-forming) (MNXR855_i), EC 4.1.1.11, 4.1.1.15
   H(+) + L-aspartate(1-) <-> CO(2) + beta-alanine zwitterion  (intracellular)
   Genes: O3K_13030 or O3K_20910
   KEGG R00489

10. Pantothenate amidohydrolase (MNXR6078_i), EC 3.5.1.22
   H2O + (R)-pantothenate <-> beta-alanine zwitterion + (R)-pantoate  (intracellular)
   Genes: O3K_20900
   KEGG R02474

11. N-[(R)-4'-Phosphopantothenoyl]-L-cysteine carboxy-lyase (MNXR4382_i), EC 4.1.1.36
   H(+) + N-[(R)-4-phosphonatopantothenoyl]-L-cysteinate <-> CO(2) + D-pantetheine 4'-phosphate  (intracellular)
   Genes: O3K_00645
   KEGG R03269

12. [Acyl-carrier-protein] 4'-pantetheine-phosphohydrolase (MNXR35616_i), EC 3.1.4.14
   H2O + holo-[acyl-carrier protein] <-> apo-[acyl-carrier protein] + D-pantetheine 4'-phosphate  (intracellular)
   Genes: O3K_19495
   KEGG R01623

13. CoA:apo-[acyl-carrier-protein] pantetheinephosphotransferase (MNXR35618_i), EC 2.7.8.-, 2.7.8.7
   CoA + apo-[acyl-carrier protein] <-> adenosine 3',5'-bisphosphate + holo-[acyl-carrier protein]  (intracellular)
   Genes: O3K_06595 or O3K_01680
   KEGG R01625

14. ATP:pantothenate 4'-phosphotransferase (MNXR5843_i), EC 2.7.1.33, 2.7.1.34
   H(+) + D-pantetheine 4'-phosphate + ADP <-> pantetheine + ATP  (intracellular)
   Genes: O3K_23970
   KEGG R02971

15. ATP:pantetheine-4'-phosphate adenylyltransferase (MNXR4514_i), EC 2.7.7.3
   H(+) + ATP + D-pantetheine 4'-phosphate <-> diphosphate(3-) + 3'-dephospho-CoA(2-)  (intracellular)
   Genes: O3K_00670
   KEGG R03035

16. ATP:dephospho-CoA 3'-phosphotransferase (MNXR1772_i), EC 2.7.1.24
   H(+) + CoA + ADP <-> ATP + 3'-dephospho-CoA(2-)  (intracellular)
   Genes: O3K_21045
   KEGG R00130

17. Dephospho-CoA nucleotidohydrolase (MNXR1773_i), EC 3.6.1.9
   H2O + 3'-dephospho-CoA(2-) <-> 2 H(+) + AMP + D-pantetheine 4'-phosphate  (intracellular)
   Genes: O3K_00670
   KEGG R03036

18. (R)-4'-Phosphopantothenate:L-cysteine ligase (MNXR4401_i), EC 6.3.2.5
   H(+) + diphosphate(3-) + AMP + N-[(R)-4-phosphonatopantothenoyl]-L-cysteinate <-> ATP + (R)-4'-phosphopantothenate + L-cysteine zwitterion  (intracellular)
   Genes: O3K_00645
   KEGG R04230

19. (R)-4'-Phosphopantothenate:L-cysteine ligase (MNXR4400_i), EC 6.3.2.5
   (R)-4'-phosphopantothenate + L-cysteine zwitterion + CTP(3-) <-> H(+) + diphosphate(3-) + CMP + N-[(R)-4-phosphonatopantothenoyl]-L-cysteinate  (intracellular)
   Genes: O3K_00645
   KEGG R04231

20. ATP:pantothenate 4'-phosphotransferase (MNXR15661_i), EC 2.7.1.33
   H(+) + N-[(R)-4-phosphonatopantothenoyl]-L-cysteinate + ADP <-> ATP + N-[(R)-pantothenoyl]-L-cysteinate  (intracellular)
   Genes: O3K_23970
   KEGG R04391

21. ATP:pantothenate 4'-phosphotransferase (MNXR4362_i), EC 2.7.1.33
   H(+) + (R)-4'-phosphopantothenate + ADP <-> ATP + (R)-pantothenate  (intracellular)
   Genes: O3K_23970
   KEGG R03018